One subsystem of KBase model GCF_000300295.4, a genome-scale metabolic model of Piscirickettsia salmonis LF-89 = ATCC VR-1361: 43 reactions and 27 genes.
The model file names no subsystems; reactions are grouped by the subsystem or pathway that their identifiers have in BiGG, VMH, KEGG or MetaCyc, so a group may be only a fragment of its pathway.

1. inosine:phosphate alpha-D-ribosyltransferase, EC 2.4.2.1, 2.4.2.15
   Phosphate + Inosine <=> HYXN + Ribose 1-phosphate  (cytosol)
   Genes: PSLF89_RS30530

2. IMP:diphosphate phospho-D-ribosyltransferase, EC 2.4.2.8
   PRPP + HYXN => PPi + H+ + IMP  (cytosol)
   Genes: PSLF89_RS25320

3. IMP:L-aspartate ligase (GDP-forming), EC 6.3.4.4
   GTP + L-Aspartate + IMP => Phosphate + GDP + 2 H+ + Adenylosuccinate  (cytosol)
   Genes: PSLF89_RS24730

4. N6-(1,2-dicarboxyethyl)AMP AMP-lyase (fumarate-forming), EC 4.3.2.2
   Adenylosuccinate <=> AMP + Fumarate  (cytosol)
   Genes: PSLF89_RS30915

5. 1-(5'-Phosphoribosyl)-5-amino-4-(N-succinocarboxamide)-imidazole AMP-lyase, EC 4.3.2.2
   SAICAR <=> H+ + Fumarate + AICAR  (cytosol)
   Genes: PSLF89_RS30915

6. 10-Formyltetrahydrofolate:5'-phosphoribosyl-5-amino-4-imidazolecarboxamide formyltransferase, EC 2.1.2.3
   10-Formyltetrahydrofolate + AICAR <=> Tetrahydrofolate + FAICAR  (cytosol)
   Genes: PSLF89_RS15970

7. 10-Formyltetrahydrofolate:5'-phosphoribosylglycinamide formyltransferase, EC 2.1.2.2
   10-Formyltetrahydrofolate + GAR <=> H+ + Tetrahydrofolate + N-Formyl-GAR  (cytosol)
   Genes: PSLF89_RS29395

8. 5'-Phosphoribosylformylglycinamide:L-glutamine amido-ligase (ADP-forming), EC 6.3.5.3
   H2O + ATP + L-Glutamine + N-Formyl-GAR => ADP + Phosphate + L-Glutamate + H+ + 5'-Phosphoribosylformylglycinamidine  (cytosol)
   Genes: PSLF89_RS21690

9. 2-(Formamido)-N1-(5-phosphoribosyl)acetamidine cyclo-ligase (ADP-forming), EC 6.3.3.1
   ATP + 5'-Phosphoribosylformylglycinamidine <=> ADP + Phosphate + H+ + AIR  (cytosol)
   Genes: PSLF89_RS29400

10. IMP 1,2-hydrolase (decyclizing), EC 2.1.2.3, 3.5.4.10
   H2O + IMP <=> FAICAR  (cytosol)
   Genes: PSLF89_RS15970

11. IMP:NAD+ oxidoreductase, EC 1.1.1.205
   H2O + NAD + IMP <=> NADH + H+ + XMP  (cytosol)
   Genes: PSLF89_RS21675

12. Xanthosine-5'-phosphate:L-glutamine amido-ligase (AMP-forming), EC 6.3.5.2
   H2O + ATP + L-Glutamine + XMP => PPi + AMP + L-Glutamate + 3 H+ + GMP  (cytosol)
   Genes: PSLF89_RS21680

13. ATP:guanosine 5'-phosphotransferase, EC 2.7.1.73
   ATP + Guanosine <=> ADP + H+ + GMP  (cytosol)
   Genes: PSLF89_RS20820

14. ATP:GMP phosphotransferase, EC 2.7.4.8
   ATP + H+ + GMP <=> ADP + GDP  (cytosol)
   Genes: PSLF89_RS28805

15. ATP:inosine 5'-phosphotransferase, EC 2.7.1.73
   ATP + Inosine <=> ADP + H+ + IMP  (cytosol)
   Genes: PSLF89_RS20820

16. Deoxyinosine:orthophosphate ribosyltransferase, EC 2.4.2.1, 2.4.2.4
   Phosphate + Deoxyinosine <=> HYXN + deoxyribose-1-phosphate  (cytosol)
   Genes: PSLF89_RS30530

17. Deoxyadenosine:orthophosphate ribosyltransferase, EC 2.4.2.1
   Phosphate + Deoxyadenosine <=> Adenine + deoxyribose-1-phosphate  (cytosol)
   Genes: PSLF89_RS30530

18. AMP:diphosphate phospho-D-ribosyltransferase, EC 2.4.2.7, 2.4.2.8
   PRPP + Adenine => PPi + AMP + H+  (cytosol)
   Genes: PSLF89_RS19880

19. Adenosine:phosphate alpha-D-ribosyltransferase, EC 2.4.2.1
   Phosphate + Adenosine <=> Adenine + Ribose 1-phosphate  (cytosol)
   Genes: PSLF89_RS30530

20. guanosine:phosphate alpha-D-ribosyltransferase, EC 2.4.2.1, 2.4.2.15
   Phosphate + Guanosine <=> Guanine + Ribose 1-phosphate  (cytosol)
   Genes: PSLF89_RS30530

21. GMP:diphosphate 5-phospho-alpha-D-ribosyltransferase, EC 2.4.2.22, 2.4.2.7, 2.4.2.8
   PRPP + Guanine => PPi + H+ + GMP  (cytosol)
   Genes: PSLF89_RS25320

22. Deoxyguanosine:orthophosphate ribosyltransferase, EC 2.4.2.1, 2.4.2.4
   Phosphate + Deoxyguanosine <=> Guanine + deoxyribose-1-phosphate  (cytosol)
   Genes: PSLF89_RS30530

23. Xanthosine:orthophosphate ribosyltransferase, EC 2.4.2.-, 2.4.2.1
   Phosphate + Xanthosine <=> XAN + Ribose 1-phosphate  (cytosol)
   Genes: PSLF89_RS30530

24. XMP:pyrophosphate phosphoribosyltransferase, EC 2.4.2.22, 2.4.2.8
   PRPP + XAN => PPi + H+ + XMP  (cytosol)
   Genes: PSLF89_RS25320

25. guanosine-3',5'-bis(diphosphate) 3'-diphosphohydrolase, EC 3.1.7.2
   H2O + Guanosine 3',5'-bis(diphosphate) => PPi + GDP  (cytosol)
   Genes: PSLF89_RS28815

26. ATP:AMP phosphotransferase, EC 2.7.4.3
   ATP + AMP + H+ <=> 2 ADP  (cytosol)
   Genes: PSLF89_RS22815

27. 1-(5-Phospho-D-ribosyl)-5-amino-4-imidazolecarboxylate carboxy-lyase, EC 4.1.1.21
   H+ + 5'-Phosphoribosyl-4-carboxy-5-aminoimidazole => CO2 + AIR  (cytosol)
   Genes: (PSLF89_RS04685 and PSLF89_RS04715) or PSLF89_RS04715 or PSLF89_RS04685

28. rxn04457
   5-Hydroxy-2-oxo-4-ureido-2,5-dihydro-1H-imidazole-5-carboxylate => CO2 + (R)-Allantoin  (cytosol)

29. 5-phosphoribosylamine:diphosphate phospho-alpha-D-ribosyltransferase (glutamate-amidating), EC 2.4.2.14
   H2O + L-Glutamine + PRPP => PPi + L-Glutamate + H+ + 5-Phosphoribosylamine  (cytosol)
   Genes: PSLF89_RS24610

30. 5-Phospho-D-ribosylamine:glycine ligase (ADP-forming), EC 6.3.4.13
   ATP + Glycine + 5-Phosphoribosylamine => ADP + Phosphate + H+ + GAR  (cytosol)
   Genes: PSLF89_RS16050

31. ATP:GDP phosphotransferase, EC 2.7.4.6
   ATP + GDP <=> ADP + GTP  (cytosol)
   Genes: PSLF89_RS22910

32. P1,P4-bis(5'-adenosyl)-tetraphosphate nucleotidebisphosphohydrolase, EC 3.6.1.41
   H2O + AppppA => 2 ADP  (cytosol)
   Genes: PSLF89_RS30170

33. ATP:(d)GMP phosphotransferase, EC 2.7.4.12, 2.7.4.8
   ATP + H+ + dGMP <=> ADP + dGDP  (cytosol)
   Genes: PSLF89_RS28805

34. ATP:dGDP phosphotransferase, EC 2.7.4.6
   ATP + dGDP <=> ADP + dGTP  (cytosol)
   Genes: PSLF89_RS22910

35. 1-(5-Phosphoribosyl)-5-amino-4-carboxyimidazole:L-aspartate ligase (ADP-forming), EC 6.3.2.6
   ATP + L-Aspartate + 5'-Phosphoribosyl-4-carboxy-5-aminoimidazole => ADP + Phosphate + H+ + SAICAR  (cytosol)
   Genes: PSLF89_RS24210

36. ATP:IDP phosphotransferase, EC 2.7.4.6
   ATP + IDP <=> ADP + ITP  (cytosol)
   Genes: PSLF89_RS22910

37. ADPribose ribophosphohydrolase, EC 3.6.1.-, 3.6.1.13, 3.6.1.21
   H2O + ADPribose => AMP + 2 H+ + ribose-5-phosphate  (cytosol)
   Genes: PSLF89_RS22205

38. 2'-Deoxyadenosine 5'-diphosphate:oxidized-thioredoxin 2'-oxidoreductase, EC 1.17.4.1
   ADP + trdrd => H2O + dADP + trdox  (cytosol)
   Genes: PSLF89_RS31580 or PSLF89_RS31575

39. ATP:dAMP phosphotransferase, EC 2.7.4.11, 2.7.4.3
   ATP + H+ + dAMP <=> ADP + dADP  (cytosol)
   Genes: PSLF89_RS22815

40. ATP:dADP phosphotransferase, EC 2.7.4.6
   ATP + dADP <=> ADP + dATP  (cytosol)
   Genes: PSLF89_RS22910

41. ATP:GTP 3'-diphosphotransferase, EC 2.7.6.5
   ATP + GTP <=> AMP + 2 H+ + Guanosine 5'-triphosphate,3'-diphosphate  (cytosol)
   Genes: PSLF89_RS22790 or PSLF89_RS28815

42. ATP diphosphate-lyase (cyclizing; 3',5'-cyclic-AMP-forming), EC 4.6.1.1
   ATP => PPi + H+ + cAMP  (cytosol)
   Genes: PSLF89_RS27745 or PSLF89_RS27745

43. 2'-Deoxyguanosine 5'-diphosphate:oxidized-thioredoxin 2'-oxidoreductase, EC 1.17.4.1
   GDP + trdrd => H2O + dGDP + trdox  (cytosol)
   Genes: PSLF89_RS31580 or PSLF89_RS31575

Subsystem: Purine metabolism